One subsystem of The Consensus Genome-Scale Metabolic Model of Yeast (hongzhonglu/digital_cell_course), a genome-scale metabolic model of Saccharomyces cerevisiae S288C: 12 reactions and 11 genes.

1. thiosulfate:cyanide sulfurtranserase, EC 2.8.1.1, 2.8.1.-
   hydrogen cyanide + thiosulfate <-> 2 H+ + sulphite + thiocyanate  (mitochondrion)
   Genes: TUM1 or RDL1 or RDL2
   Note: added after new annotation (PR #142) | MetaNetX ID curated (PR #220) | model.S(606,3687) curated (PR #222)

2. hypotaurine:NAD+ oxidoreductase, EC 1.8.1.3
   H2O + NAD + hypotaurine -> H+ + NADH + taurine  (cytoplasm)
   Note: added after the Biolog update (PR #149); rhea:17385;cysteamine S-phosphate_P Source

3. FMNH2-dependent alkanesulfonate monooxygenase, EC 1.14.14.5
   FMNH2 + oxygen + 2-hydroxyethane-1-sulfonate -> FMN + glycolaldehyde + 2 H+ + H2O + sulphite  (cytoplasm)
   Note: added after the Biolog update (PR #149); rhea:29715;2-hydroxyethane-1-sulfonate_S Source | model.S(601,3793) curated (PR #222)

4. sulfite reductase (NADPH2), EC 1.8.1.2
   4 H+ + 3 NADPH + sulphite -> 3 H2O + hydrogen sulfide + 3 NADP(+)  (cytoplasm)
   Genes: MET10 and MET5
   Note: model.S(601,786) curated (PR #222)

5. Hydrogen sulfide oxidation
   hydrogen sulfide + 2 oxygen -> H+ + sulphate  (cytoplasm)
   Note: added after the Biolog update (PR #149); general sulfur metabolism_S Source

6. sulfate adenylyltransferase (ADP), EC 2.7.7.5, 2.7.7.53
   ADP + H+ + sulphate -> 5'-adenylyl sulfate + phosphate  (cytoplasm)
   Genes: APA1
   Evidence: PMID 2556364

7. adenylyl-sulfate kinase, EC 2.7.1.25
   5'-adenylyl sulfate + ATP -> 3'-phospho-5'-adenylyl sulfate + ADP + H+  (cytoplasm)
   Genes: MET14
   Evidence: PMID 1654509

8. phosphoadenylyl-sulfate reductase (thioredoxin), EC 1.8.4.8
   3'-phospho-5'-adenylyl sulfate + TRX1 -> adenosine 3',5'-bismonophosphate + H+ + sulphite + TRX1 disulphide  (cytoplasm)
   Genes: (TRX2 and MET16) or (TRX1 and MET16)
   Evidence: PMID 2203779
   Note: model.S(601,680) curated (PR #222)

9. 3',5'-bisphosphate nucleotidase, EC 3.1.3.7
   adenosine 3',5'-bismonophosphate + H2O -> AMP + phosphate  (cytoplasm)
   Genes: MET22
   Evidence: PMID 7809627

10. 3-mercaptopyruvate sulfurtransferase, EC 2.8.1.2
   TRX1 + 3-mercaptopyruvate <-> hydrogen sulfide + pyruvate + TRX1 disulphide  (cytoplasm)
   Genes: TUM1
   Note: Sulfur volatiles curation (PR #296)

11. trithionate thiosulfohydrolase, EC 3.12.1.1
   H2O + trithionate <-> sulphate + thiosulfate  (cytoplasm)
   Note: Sulfur volatiles curation (PR #296)

12. L-cysteine:2-oxoglutarate aminotransferase, EC 2.6.1.1
   2-oxoglutarate + L-cysteine <-> L-glutamate + 3-mercaptopyruvate  (cytoplasm)
   Note: Sulfur volatiles curation (PR #296)

Subsystem: Sulfur metabolism